Gordonibacter_pamelaeae_7_10_1_bT_DSM_19378 (opencobra/cobratoolbox): Citric acid cycle
Organism: Gordonibacter pamelaeae
11 reactions and 16 genes.

- Citrate ⇌ Isocitrate in the cytosol. Aconitase (EC 4.2.1.3), encoded by 657308.3.peg.2468.
- cis-Aconitate + H2O ⇌ Isocitrate in the cytosol. aconitase (half-reaction B, Isocitrate hydro-lyase) (EC 4.2.1.3), encoded by 657308.3.peg.2468.
- Isocitrate + NADP+ → 2-Oxoglutarate + CO2 + NADPH in the cytosol. Isocitrate Dehydrogenase (NADP), encoded by 657308.3.peg.2492.
- CO2 + Reduced ferredoxin + Succinyl-CoA ⇌ 2-Oxoglutarate + CoA + Oxidized ferredoxin + H+ in the cytosol. 2-oxoglutarate synthase (rev), encoded by 657308.3.peg.2350 and 657308.3.peg.2351 and 657308.3.peg.2352 and 657308.3.peg.2353.
- Citrate ⇌ cis-Aconitate + H2O in the cytosol. aconitase (half-reaction A, Citrate hydro-lyase) (EC 4.2.1.3), encoded by 657308.3.peg.2468.
- (S)-malate(2-) + NAD+ ⇌ H+ + NADH + Oxaloacetate in the cytosol. Malate Dehydrogenase (EC 1.1.1.299, 1.1.1.37), encoded by 657308.3.peg.2578.
- Citrate + CoA + H+ ⇌ Acetyl-CoA + H2O + Oxaloacetate in the cytosol. Oxaloacetate synthase, reversible, encoded by 657308.3.peg.785.
- ATP + Bicarbonate + pyruvate → ADP + H+ + Oxaloacetate + phosphate in the cytosol. pyruvate carboxylase (EC 6.4.1.1), encoded by 657308.3.peg.343.
- Fumarate + Ubiquinol-8 → Ubiquinone-8 + Succinate in the cytosol. fumarate reductase, no gene assigned.
- FAD + Succinate ⇌ FADH2 + Fumarate in the cytosol. succinate dehydrogenase (EC 1.3.5.1), encoded by (657308.3.peg.1156 and 657308.3.peg.1157) or 657308.3.peg.142 or 657308.3.peg.1960 or 657308.3.peg.2118 or 657308.3.peg.2222 or 657308.3.peg.641.
- Ubiquinone-8 + Succinate → Fumarate + Ubiquinol-8 in the cytosol. succinate dehydrogenase (irreversible), encoded by (657308.3.peg.1156 and 657308.3.peg.1157) or 657308.3.peg.142 or 657308.3.peg.1960 or 657308.3.peg.2118 or 657308.3.peg.2222 or 657308.3.peg.641.